One subsystem of bsubtilis (hollowjellyfish0405/GEM-Analysis-gapseq-AlphaGEM-Zebrafish), a genome-scale metabolic model of an organism or community that the file does not name: 3 reactions and 2 genes.

reaction | equation | compartment | EC | gene rule | PMID
ATP:pantothenate 4'-phosphotransferase | ATP + Pantetheine => H+ + ADP + Phosphopantetheine | cytosol | 2.7.1.33 | sp_P37564_P37564 or sp_P54556_P54556 | -
ATP:pantothenate 4'-phosphotransferase | ATP + N-Pantothenoylcysteine => H+ + ADP + (R)-4'-Phosphopantothenoyl-L-cysteine | cytosol | 2.7.1.33 | sp_P37564_P37564 or sp_P54556_P54556 | -
ATP:pantothenate 4'-phosphotransferase | ATP + PAN => H+ + ADP + 4-phosphopantothenate | cytosol | 2.7.1.33 | sp_P37564_P37564 or sp_P54556_P54556 | -

Subsystem: phosphopantothenate biosynthesis II